Organism: Escherichia coli
Category: Metabolic

## Summary
Phospholipids are membrane components in E. coli. The major phospholipids of E. coli are phosphatidylethanolamine, phosphatidylglycerol and cardiolipin. All phospholipids contain sn-glycerol-3-phosphate esterified with fatty acids at the sn-1 and sn-2 positions. The reaction starts from a glycerone phosphate (dihydroxyacetone phosphate) produced in glycolysis. The glycerone phosphate is transformed to a sn-glycerol 3-phosphate (glycerol 3 phosphate) by NADPH driven glycerol-3-phosphate dehydrogenase. Sn-glycerol 3-phosphate is transformed to a 1-acyl-sn-glycerol 3-phosphate(1-oleyl-2-lyso-phosphatidate , 1-palmitoylglycerol 3-phosphate , 1-stearoyl-sn-glycerol 3-phosphate). This can be achieve by a sn-glycerol-3-phosphate 1-0-acyltransferase that interacts either with a long-chain acyl-CoA or with an acyl-[acp]. The 1-acyl-sn-glycerol 3-phosphate is transformed into a 1,2-diacyl-sn-glycerol 3-phosphate through a 1-acylglycerol-3-phosphate O-acyltransferase. This compound is then converted into a CPD-diacylglycerol through a CTP (phosphatidate cytididyltransferase. CPD-diacylglycerol can be transformed either to a L-1-phosphatidylserine or a L-1-phosphatidylglycerol-phosphate through a phosphatidylserine synthase or a phosphatidylglycerophosphate synthase respectively. The L-1-phosphatidylserine transforms into L-1-phosphatidylethanolamine through a phosphatidylserine decarboxylase, o the other hand L-1-phosphatidylglycerol-phosphate gets transformed into a L-1-phosphatidyl-glycerol through a phosphatidylglycerophosphatase. These 2 products combines produce a cardiolipin and a ethanolamine. The L-1 phosphatidyl-glycerol can also interact with cardiolipin synthase resulting in a glycerol and a cardiolipin.

## Proteins
Glycerol-3-phosphate dehydrogenase [NAD(P)+] (gpsA, P0A6S7); Glycerol-3-phosphate acyltransferase (plsB, P0A7A7); 1-acyl-sn-glycerol-3-phosphate acyltransferase (plsC, P26647); Phosphatidate cytidylyltransferase (cdsA, P0ABG1); CDP-diacylglycerol--serine O-phosphatidyltransferase (pssA, P23830); Phosphatidylserine decarboxylase proenzyme (psd, P0A8K1); CDP-diacylglycerol--glycerol-3-phosphate 3-phosphatidyltransferase (pgsA, P0ABF8); Phosphatidylglycerophosphatase B (pgpB, P0A924); Phosphatidylglycerophosphatase A (pgpA, P18200); Cardiolipin synthase C (clsC, P75919)

## Metabolites
Carbon dioxide; CDP-DG(16:0/26:1(11Z)); Coenzyme A; Cytidine monophosphate; Cytidine triphosphate; DG(16:0/26:1(11Z)/0:0); Dihydroxyacetone phosphate; Ethanolamine; Glycerol 3-phosphate; Hydrogen Ion; L-Serine; LysoPA(16:0/0:0); NADP; NADPH; PG(16:0/26:1(11Z)); PGP(16:0/26:1(11Z)); Phosphate; Pyrophosphate; Water

## Reactions among these elements
1. Dihydroxyacetone phosphate + Hydrogen Ion + NADPH => NADP + Glycerol 3-phosphate; catalyst: glycerol-3-phosphate dehydrogenase (aerobic) (gpsA)

## References
PMID 26443744

Pathway: Phospholipid Biosynthesis CL(16:0/26:1(11Z)/16:0/26:1(11Z)) (PW755204)